Pathway: Fatty acid metabolism - Guyparkeria sp. TX1
KEGG pathway guy01212
Organism: Guyparkeria sp. TX1
The steps and any description are KEGG's general ones. This genome's genes are matched to them by orthology.
Only part of this genome's gene assignments is listed here.
Class: Pathway map

Reactions:
* Acetyl-[acyl-carrier protein] + Malonyl-[acyl-carrier protein] => Acetoacetyl-[acp]. Acetyl-[acyl-carrier protein] + Malonyl-[acyl-carrier protein] <=> Acetoacetyl-[acp] + CO2 + Acyl-carrier protein (R04355, EC 2.3.1.179). Catalysed by 3-oxoacyl-[acyl-carrier-protein] synthase II: fabF (VWP12_05885).
* Butyryl-[acp] + Malonyl-[acyl-carrier protein] => 3-Oxohexanoyl-[acp]. Butyryl-[acp] + Malonyl-[acyl-carrier protein] <=> 3-Oxohexanoyl-[acp] + CO2 + Acyl-carrier protein (R04952, EC 2.3.1.179). Catalysed by 3-oxoacyl-[acyl-carrier-protein] synthase II: fabF.
* Hexanoyl-[acp] + Malonyl-[acyl-carrier protein] => 3-Oxooctanoyl-[acp]. Hexanoyl-[acp] + Malonyl-[acyl-carrier protein] <=> 3-Oxooctanoyl-[acp] + CO2 + Acyl-carrier protein (R04957, EC 2.3.1.179). Catalysed by 3-oxoacyl-[acyl-carrier-protein] synthase II: fabF.
* Octanoyl-[acp] + Malonyl-[acyl-carrier protein] => 3-Oxodecanoyl-[acp]. Octanoyl-[acp] + Malonyl-[acyl-carrier protein] <=> 3-Oxodecanoyl-[acp] + CO2 + Acyl-carrier protein (R04960, EC 2.3.1.179). Catalysed by 3-oxoacyl-[acyl-carrier-protein] synthase II: fabF.
* Decanoyl-[acp] + Malonyl-[acyl-carrier protein] => 3-Oxododecanoyl-[acp]. Decanoyl-[acp] + Malonyl-[acyl-carrier protein] <=> 3-Oxododecanoyl-[acp] + CO2 + Acyl-carrier protein (R04963, EC 2.3.1.179). Catalysed by 3-oxoacyl-[acyl-carrier-protein] synthase II: fabF.
* Dodecanoyl-[acyl-carrier protein] + Malonyl-[acyl-carrier protein] => 3-Oxotetradecanoyl-[acp]. Dodecanoyl-[acyl-carrier protein] + Malonyl-[acyl-carrier protein] <=> 3-Oxotetradecanoyl-[acp] + CO2 + Acyl-carrier protein (R04726, EC 2.3.1.179). Catalysed by 3-oxoacyl-[acyl-carrier-protein] synthase II: fabF.
* Tetradecanoyl-[acp] + Malonyl-[acyl-carrier protein] => 3-Oxohexadecanoyl-[acp]. Tetradecanoyl-[acp] + Malonyl-[acyl-carrier protein] <=> 3-Oxohexadecanoyl-[acp] + CO2 + Acyl-carrier protein (R04968, EC 2.3.1.179). Catalysed by 3-oxoacyl-[acyl-carrier-protein] synthase II: fabF.
* Acetyl-CoA + Malonyl-[acyl-carrier protein] => Acetoacetyl-[acp]. Acetyl-CoA + Malonyl-[acyl-carrier protein] <=> Acetoacetyl-[acp] + CoA + CO2 (R10707, EC 2.3.1.180). Catalysed by 3-oxoacyl-[acyl-carrier-protein] synthase III: VWP12_00385.
* Hexadecanoyl-[acp] => 3-Oxostearoyl-[acp]. Hexadecanoyl-[acp] + Malonyl-[acyl-carrier protein] <=> 3-Oxostearoyl-[acp] + Acyl-carrier protein + CO2 (R07762, EC 2.3.1.179). Catalysed by 3-oxoacyl-[acyl-carrier-protein] synthase II: fabF.
